One subsystem of KBase model GCF_000152825.2, a genome-scale metabolic model of Parvularcula bermudensis HTCC2503: 78 reactions and 11 genes.
The model file names no subsystems; reactions are grouped by the subsystem or pathway that their identifiers have in BiGG, VMH, KEGG or MetaCyc, so a group may be only a fragment of its pathway.

1. Lysophospholipase L1 (2-acylglycerophosphoethanolamine, n-C16:1) (periplasm), EC 3.1.1.5
   H2O + 1-Acyl-sn-glycero-3-phosphoethanolamine hexadec-9-enoyl ⇌ H+ + Glycerophosphoethanolamine + hexadecenoate  (cytosol)
   Genes: PB2503_RS06060 or (PB2503_RS06065 and PB2503_RS10315)

2. Lysophospholipase L2 (2-acylglycerophosphoethanolamine, n-C12:0), EC 3.1.1.5
   H2O + 2-Acyl-sn-glycero-3-phosphoethanolamine dodecanoyl ⇌ H+ + Glycerophosphoethanolamine + ddca  (cytosol)
   Genes: PB2503_RS06060 or (PB2503_RS06065 and PB2503_RS10315)

3. Lysophospholipase L1 (2-acylglycerophosphoethanolamine, n-C18:1) (periplasm), EC 3.1.1.5
   H2O + L-2-Lysophosphatidylethanolamine ⇌ H+ + Glycerophosphoethanolamine + octadecenoate  (cytosol)
   Genes: PB2503_RS06060 or (PB2503_RS06065 and PB2503_RS10315)

4. Lysophospholipase L2 (2-acylglycerophosphoethanolamine, n-C16:0), EC 3.1.1.5
   H2O + 2-Acyl-sn-glycero-3-phosphoethanolamine (n-C16:0) ⇌ H+ + Palmitate + Glycerophosphoethanolamine  (cytosol)
   Genes: PB2503_RS06060 or (PB2503_RS06065 and PB2503_RS10315)

5. Lysophospholipase L1 (2-acylglycerophosphotidate, n-C16:0) (periplasm), EC 3.1.1.5
   H2O + 1-hexadecanoyl-sn-glycerol 3-phosphate ⇌ 2 H+ + Glycerol-3-phosphate + Palmitate  (cytosol)
   Genes: PB2503_RS06060 or (PB2503_RS06065 and PB2503_RS10315)

6. Lysophospholipase L2 (2-acylglycerophosphotidate, n-C12:0), EC 3.1.1.5
   H2O + 2-dodecanoyl-sn-glycerol 3-phosphate ⇌ 2 H+ + Glycerol-3-phosphate + ddca  (cytosol)
   Genes: PB2503_RS06060 or (PB2503_RS06065 and PB2503_RS10315)

7. Lysophospholipase L1 (2-acylglycerophosphotidate, n-C12:0) (periplasm), EC 3.1.1.5
   H2O + 1-dodecanoyl-sn-glycerol 3-phosphate ⇌ H+ + Glycerol-3-phosphate + ddca  (cytosol)
   Genes: PB2503_RS06060 or (PB2503_RS06065 and PB2503_RS10315)

8. Lysophospholipase L2 (2-acylglycerophosphotidate, n-C18:1), EC 3.1.1.5
   H2O + 2-octadec-11-enoyl-sn-glycerol 3-phosphate ⇌ 2 H+ + Glycerol-3-phosphate + octadecenoate  (cytosol)
   Genes: PB2503_RS06060 or (PB2503_RS06065 and PB2503_RS10315)

9. Lysophospholipase L1 (2-acylglycerophosphotidate, n-C18:1) (periplasm), EC 3.1.1.5
   H2O + 1-octadec-11-enoyl-sn-glycerol 3-phosphate ⇌ 2 H+ + Glycerol-3-phosphate + octadecenoate  (cytosol)
   Genes: PB2503_RS06060 or (PB2503_RS06065 and PB2503_RS10315)

10. sn-Glycerol-3-phosphate:NADP+ 2-oxidoreductase, EC 1.1.1.94
   NADP + Glycerol-3-phosphate ⇌ NADPH + H+ + Glycerone-phosphate  (cytosol)
   Genes: PB2503_RS02535 and PB2503_RS12870

11. sn-Glycerol-3-phosphate:NAD+ 2-oxidoreductase, EC 1.1.1.8, 1.1.1.94
   NAD + Glycerol-3-phosphate ⇌ NADH + H+ + Glycerone-phosphate  (cytosol)
   Genes: PB2503_RS02535 and PB2503_RS12870

12. glycerol-3-phosphate acyltransferase (C18:0), EC 2.3.1.15
   H+ + Glycerol-3-phosphate + Octadecanoyl-ACP → ACP + 1-octadecanoyl-sn-glycerol 3-phosphate  (cytosol)
   Genes: PB2503_RS00825 and PB2503_RS01920

13. Lysophospholipase L1 (2-acylglycerophosphotidate, n-C18:0) (periplasm), EC 3.1.1.5
   H2O + 1-octadecanoyl-sn-glycerol 3-phosphate ⇌ H+ + Glycerol-3-phosphate + ocdca  (cytosol)
   Genes: PB2503_RS06060 or (PB2503_RS06065 and PB2503_RS10315)

14. Phosphatidylglycerol synthase (n-C16:0), EC 2.7.8.5
   Glycerol-3-phosphate + CDP-1,2-dihexadecanoylglycerol ⇌ CMP + Phosphatidylglycerophosphate dihexadecanoyl  (cytosol)
   Genes: PB2503_RS09205

15. Phosphatidylglycerol synthase (n-C18:1), EC 2.7.8.5
   Glycerol-3-phosphate + CDP-1,2-dioctadec-11-enoylglycerol ⇌ CMP + Phosphatidylglycerophosphate dioctadec-11-enoyl  (cytosol)
   Genes: PB2503_RS09205

16. Lysophospholipase L2 (2-acylglycerophosphotidate, n-C18:0), EC 3.1.1.5
   H2O + 2-octadecanoyl-sn-glycerol 3-phosphate ⇌ 2 H+ + Glycerol-3-phosphate + ocdca  (cytosol)
   Genes: PB2503_RS06060 or (PB2503_RS06065 and PB2503_RS10315)

17. Lysophospholipase L2 (2-acylglycerophosphotidate, n-C16:1), EC 3.1.1.5
   H2O + 2-hexadec-9-enoyl-sn-glycerol 3-phosphate ⇌ 2 H+ + Glycerol-3-phosphate + hexadecenoate  (cytosol)
   Genes: PB2503_RS06060 or (PB2503_RS06065 and PB2503_RS10315)

18. glycerol-3-phosphate acyltransferase (C12:0), EC 2.3.1.15
   Glycerol-3-phosphate + Dodecanoyl-ACP → ACP + 1-dodecanoyl-sn-glycerol 3-phosphate  (cytosol)
   Genes: PB2503_RS00825 and PB2503_RS01920

19. 1-tetradecanoyl-sn-glycerol 3-phosphate O-acyltransferase (n-C12:0), EC 2.3.1.51
   H+ + Dodecanoyl-ACP + 1-dodecanoyl-sn-glycerol 3-phosphate → ACP + 1,2-didodecanoyl-sn-glycerol 3-phosphate  (cytosol)
   Genes: PB2503_RS13690

20. CDP-diacylglycerol synthetase (n-C12:0), EC 2.7.7.41
   CTP + 1,2-didodecanoyl-sn-glycerol 3-phosphate ⇌ PPi + H+ + CDP-1,2-didodecanoylglycerol  (cytosol)
   Genes: PB2503_RS01995

21. Phosphatidylglycerol synthase (n-C12:0), EC 2.7.8.5
   Glycerol-3-phosphate + CDP-1,2-didodecanoylglycerol ⇌ CMP + Phosphatidylglycerophosphate didodecanoyl  (cytosol)
   Genes: PB2503_RS09205

22. Phosphatidylglycerol synthase (n-C18:0), EC 2.7.8.5
   Glycerol-3-phosphate + CDP-1,2-dioctadecanoylglycerol ⇌ CMP + Phosphatidylglycerophosphate dioctadecanoyl  (cytosol)
   Genes: PB2503_RS09205

23. phosphatidylglycerol phosphate phosphatase (n-C18:0), EC 3.1.3.27
   H2O + Phosphatidylglycerophosphate dioctadecanoyl → Phosphate + H+ + Phosphatidylglycerol dioctadecanoyl  (cytosol)

24. Lysophospholipase L2 (2-acylglycerophosphotidate, n-C16:0), EC 3.1.1.5
   H2O + 2-hexadecanoyl-sn-glycerol 3-phosphate ⇌ 2 H+ + Glycerol-3-phosphate + Palmitate  (cytosol)
   Genes: PB2503_RS06060 or (PB2503_RS06065 and PB2503_RS10315)

25. glycerol-3-phosphate acyltransferase (C14:0), EC 2.3.1.15
   Glycerol-3-phosphate + Myristoyl-ACP → ACP + 1-tetradecanoyl-sn-glycerol 3-phosphate  (cytosol)
   Genes: PB2503_RS00825 and PB2503_RS01920

26. 1-tetradecanoyl-sn-glycerol 3-phosphate O-acyltransferase (n-C14:0), EC 2.3.1.51
   H+ + Myristoyl-ACP + 1-tetradecanoyl-sn-glycerol 3-phosphate → ACP + 1,2-ditetradecanoyl-sn-glycerol 3-phosphate  (cytosol)
   Genes: PB2503_RS13690

27. CDP-diacylglycerol synthetase (n-C14:0), EC 2.7.7.41
   CTP + 1,2-ditetradecanoyl-sn-glycerol 3-phosphate ⇌ PPi + H+ + CDP-1,2-ditetradecanoylglycerol  (cytosol)
   Genes: PB2503_RS01995

28. Phosphatidylglycerol synthase (n-C14:0), EC 2.7.8.5
   Glycerol-3-phosphate + CDP-1,2-ditetradecanoylglycerol ⇌ CMP + Phosphatidylglycerophosphate ditetradecanoyl  (cytosol)
   Genes: PB2503_RS09205

29. Lysophospholipase L1 (2-acylglycerophosphotidate, n-C14:0) (periplasm), EC 3.1.1.5
   H2O + 1-tetradecanoyl-sn-glycerol 3-phosphate ⇌ H+ + Glycerol-3-phosphate + Myristic acid  (cytosol)
   Genes: PB2503_RS06060 or (PB2503_RS06065 and PB2503_RS10315)

30. glycerol-3-phosphate acyltransferase (C18:1), EC 2.3.1.15
   2 H+ + Glycerol-3-phosphate + Octadecenoyl-ACP → ACP + 1-octadec-11-enoyl-sn-glycerol 3-phosphate  (cytosol)
   Genes: PB2503_RS00825 and PB2503_RS01920

31. 1-octadec-7-enoyl-sn-glycerol 3-phosphate O-acyltransferase (n-C18:1), EC 2.3.1.51
   H+ + Octadecenoyl-ACP + 1-octadec-11-enoyl-sn-glycerol 3-phosphate → ACP + 1,2-dioctadec-11-enoyl-sn-glycerol 3-phosphate  (cytosol)
   Genes: PB2503_RS13690

32. CDP-diacylglycerol synthetase (n-C18:1), EC 2.7.7.41
   CTP + 1,2-dioctadec-11-enoyl-sn-glycerol 3-phosphate ⇌ PPi + H+ + CDP-1,2-dioctadec-11-enoylglycerol  (cytosol)
   Genes: PB2503_RS01995

33. Phosphatidylglycerol synthase (n-C14:1), EC 2.7.8.5
   Glycerol-3-phosphate + CDP-1,2-ditetradec-7-enoylglycerol ⇌ CMP + Phosphatidylglycerophosphate ditetradec-7-enoyl  (cytosol)
   Genes: PB2503_RS09205

34. Lysophospholipase L2 (2-acylglycerophosphotidate, n-C14:0), EC 3.1.1.5
   H2O + 2-tetradecanoyl-sn-glycerol 3-phosphate ⇌ 2 H+ + Glycerol-3-phosphate + Myristic acid  (cytosol)
   Genes: PB2503_RS06060 or (PB2503_RS06065 and PB2503_RS10315)

35. glycerol-3-phosphate acyltransferase (C14:1), EC 2.3.1.15
   2 H+ + Glycerol-3-phosphate + Tetradecenoyl-ACP → ACP + 1-tetradec-7-enoyl-sn-glycerol 3-phosphate  (cytosol)
   Genes: PB2503_RS00825 and PB2503_RS01920

36. Lysophospholipase L1 (2-acylglycerophosphotidate, n-C14:1) (periplasm), EC 3.1.1.5
   H2O + 1-tetradec-7-enoyl-sn-glycerol 3-phosphate → 2 H+ + Glycerol-3-phosphate + tetradecenoate  (cytosol)
   Genes: PB2503_RS06060 or (PB2503_RS06065 and PB2503_RS10315)

37. glycerol-3-phosphate acyltransferase (C16:1), EC 2.3.1.15
   2 H+ + Glycerol-3-phosphate + Hexadecenoyl-ACP → ACP + 1-hexadec-9-enoyl-sn-glycerol 3-phosphate  (cytosol)
   Genes: PB2503_RS00825 and PB2503_RS01920

38. 1-hexadec-7-enoyl-sn-glycerol 3-phosphate O-acyltransferase (n-C16:1), EC 2.3.1.51
   H+ + Hexadecenoyl-ACP + 1-hexadec-9-enoyl-sn-glycerol 3-phosphate → ACP + 1,2-dihexadec-9-enoyl-sn-glycerol 3-phosphate  (cytosol)
   Genes: PB2503_RS13690

39. CDP-diacylglycerol synthetase (n-C16:1), EC 2.7.7.41
   CTP + 1,2-dihexadec-9-enoyl-sn-glycerol 3-phosphate ⇌ PPi + H+ + CDP-1,2-dihexadec-9-enoylglycerol  (cytosol)
   Genes: PB2503_RS01995

40. Phosphatidylglycerol synthase (n-C16:1), EC 2.7.8.5
   Glycerol-3-phosphate + CDP-1,2-dihexadec-9-enoylglycerol ⇌ CMP + Phosphatidylglycerophosphate dihexadec-9-enoyl  (cytosol)
   Genes: PB2503_RS09205

41. Lysophospholipase L1 (2-acylglycerophosphotidate, n-C16:1) (periplasm), EC 3.1.1.5
   H2O + 1-hexadec-9-enoyl-sn-glycerol 3-phosphate ⇌ 2 H+ + Glycerol-3-phosphate + hexadecenoate  (cytosol)
   Genes: PB2503_RS06060 or (PB2503_RS06065 and PB2503_RS10315)

42. glycerol-3-phosphate acyltransferase (C16:0), EC 2.3.1.15
   2 H+ + Glycerol-3-phosphate + Palmitoyl-ACP → ACP + 1-hexadecanoyl-sn-glycerol 3-phosphate  (cytosol)
   Genes: PB2503_RS00825 and PB2503_RS01920

43. 1-hexadecanoyl-sn-glycerol 3-phosphate O-acyltransferase (n-C16:0), EC 2.3.1.51
   H+ + Palmitoyl-ACP + 1-hexadecanoyl-sn-glycerol 3-phosphate → ACP + 1,2-dihexadecanoyl-sn-glycerol 3-phosphate  (cytosol)
   Genes: PB2503_RS13690

44. CDP-diacylglycerol synthetase (n-C16:0), EC 2.7.7.41
   CTP + 1,2-dihexadecanoyl-sn-glycerol 3-phosphate ⇌ PPi + H+ + CDP-1,2-dihexadecanoylglycerol  (cytosol)
   Genes: PB2503_RS01995

45. Lysophospholipase L1 (2-acylglycerophosphoglycerol, n-C16:1) (periplasm), EC 3.1.1.5
   H2O + 1-Acyl-sn-glycero-3-phosphoglycerol hexadec-9-enoyl ⇌ H+ + Glycerophosphoglycerol + hexadecenoate  (cytosol)
   Genes: PB2503_RS06060 or (PB2503_RS06065 and PB2503_RS10315)

46. Glycerophosphodiester phosphodiesterase (Glycerophosphoglycerol), EC 3.1.4.46
   H2O + Glycerophosphoglycerol → H+ + Glycerol-3-phosphate + Glycerol  (cytosol)
   Genes: PB2503_RS03950

47. Lysophospholipase L2 (2-acylglycerophosphoglycerol, n-C12:0), EC 3.1.1.5
   H2O + 2-Acyl-sn-glycero-3-phosphoglycerol dodecanoyl ⇌ H+ + ddca + Glycerophosphoglycerol  (cytosol)
   Genes: PB2503_RS06060 or (PB2503_RS06065 and PB2503_RS10315)

48. Lysophospholipase L1 (2-acylglycerophosphoethanolamine, n-C12:0) (periplasm), EC 3.1.1.5
   H2O + 1-Acyl-sn-glycero-3-phosphoethanolamine dodecanoyl ⇌ H+ + Glycerophosphoethanolamine + ddca  (cytosol)
   Genes: PB2503_RS06060 or (PB2503_RS06065 and PB2503_RS10315)

49. Lysophospholipase L2 (2-acylglycerophosphoethanolamine, n-C18:1), EC 3.1.1.5
   H2O + 2-Acyl-sn-glycero-3-phosphoethanolamine octadec-11-enoyl ⇌ H+ + Glycerophosphoethanolamine + octadecenoate  (cytosol)
   Genes: PB2503_RS06060 or (PB2503_RS06065 and PB2503_RS10315)

50. Lysophospholipase L2 (2-acylglycerophosphoethanolamine, n-C14:0), EC 3.1.1.5
   H2O + 2-Acyl-sn-glycero-3-phosphoethanolamine tetradecanoyl ⇌ H+ + Glycerophosphoethanolamine + Myristic acid  (cytosol)
   Genes: PB2503_RS06060 or (PB2503_RS06065 and PB2503_RS10315)

51. Lysophospholipase L2 (2-acylglycerophosphoethanolamine, n-C18:0), EC 3.1.1.5
   H2O + 2-Acyl-sn-glycero-3-phosphoethanolamine (n-C18:0) ⇌ H+ + Glycerophosphoethanolamine + ocdca  (cytosol)
   Genes: PB2503_RS06060 or (PB2503_RS06065 and PB2503_RS10315)

52. Lysophospholipase L1 (2-acylglycerophosphoethanolamine, n-C14:0) (periplasm), EC 3.1.1.5
   H2O + 1-Acyl-sn-glycero-3-phosphoethanolamine tetradecanoyl ⇌ H+ + Glycerophosphoethanolamine + Myristic acid  (cytosol)
   Genes: PB2503_RS06060 or (PB2503_RS06065 and PB2503_RS10315)

53. sn-Glycero-3-phosphoethanolamine glycerophosphohydrolase, EC 3.1.4.2, 3.1.4.46
   H2O + Glycerophosphoethanolamine → H+ + Glycerol-3-phosphate + Aminoethanol  (cytosol)
   Genes: PB2503_RS03950

54. Lysophospholipase L1 (2-acylglycerophosphoethanolamine, n-C16:0) (periplasm), EC 3.1.1.5
   H2O + 1-Acyl-sn-glycero-3-phosphoethanolamine hexadecanoyl ⇌ H+ + Palmitate + Glycerophosphoethanolamine  (cytosol)
   Genes: PB2503_RS06060 or (PB2503_RS06065 and PB2503_RS10315)

55. Lysophospholipase L1 (2-acylglycerophosphoglycerol, n-C16:0) (periplasm), EC 3.1.1.5
   H2O + 1-Acyl-sn-glycero-3-phosphoglycerol hexadecanoyl ⇌ H+ + Palmitate + Glycerophosphoglycerol  (cytosol)
   Genes: PB2503_RS06060 or (PB2503_RS06065 and PB2503_RS10315)

56. Lysophospholipase L2 (2-acylglycerophosphoglycerol, n-C16:0), EC 3.1.1.5
   H2O + 2-Acyl-sn-glycero-3-phosphoglycerol hexadecanoyl ⇌ H+ + Palmitate + Glycerophosphoglycerol  (cytosol)
   Genes: PB2503_RS06060 or (PB2503_RS06065 and PB2503_RS10315)

57. Lysophospholipase L1 (2-acylglycerophosphoglycerol, n-C18:0) (periplasm), EC 3.1.1.5
   H2O + 1-Acyl-sn-glycero-3-phosphoglycerol octadecanoyl ⇌ H+ + ocdca + Glycerophosphoglycerol  (cytosol)
   Genes: PB2503_RS06060 or (PB2503_RS06065 and PB2503_RS10315)

58. Lysophospholipase L2 (2-acylglycerophosphoglycerol, n-C18:0), EC 3.1.1.5
   H2O + 2-Acyl-sn-glycero-3-phosphoglycerol octadecanoyl ⇌ H+ + ocdca + Glycerophosphoglycerol  (cytosol)
   Genes: PB2503_RS06060 or (PB2503_RS06065 and PB2503_RS10315)

59. Lysophospholipase L1 (2-acylglycerophosphoglycerol, n-C14:1) (periplasm), EC 3.1.1.5
   H2O + 1-Acyl-sn-glycero-3-phosphoglycerol tetradec-7-enoyl ⇌ H+ + Glycerophosphoglycerol + tetradecenoate  (cytosol)
   Genes: PB2503_RS06060 or (PB2503_RS06065 and PB2503_RS10315)

60. Lysophospholipase L2 (2-acylglycerophosphoglycerol, n-C14:0), EC 3.1.1.5
   H2O + 2-Acyl-sn-glycero-3-phosphoglycerol tetradecanoyl ⇌ H+ + Glycerophosphoglycerol + Myristic acid  (cytosol)
   Genes: PB2503_RS06060 or (PB2503_RS06065 and PB2503_RS10315)

61. Lysophospholipase L2 (2-acylglycerophosphoglycerol, n-C18:1), EC 3.1.1.5
   H2O + 2-Acyl-sn-glycero-3-phosphoglycerol octadec-11-enoyl ⇌ H+ + Glycerophosphoglycerol + octadecenoate  (cytosol)
   Genes: PB2503_RS06060 or (PB2503_RS06065 and PB2503_RS10315)

62. Lysophospholipase L1 (2-acylglycerophosphoglycerol, n-C12:0) (periplasm), EC 3.1.1.5
   H2O + 1-Acyl-sn-glycero-3-phosphoglycerol dodecanoyl ⇌ H+ + ddca + Glycerophosphoglycerol  (cytosol)
   Genes: PB2503_RS06060 or (PB2503_RS06065 and PB2503_RS10315)

63. Lysophospholipase L1 (2-acylglycerophosphoglycerol, n-C14:0) (periplasm), EC 3.1.1.5
   H2O + 1-Acyl-sn-glycero-3-phosphoglycerol tetradecanoyl ⇌ H+ + Glycerophosphoglycerol + Myristic acid  (cytosol)
   Genes: PB2503_RS06060 or (PB2503_RS06065 and PB2503_RS10315)

64. Lysophospholipase L1 (2-acylglycerophosphoglycerol, n-C18:1) (periplasm), EC 3.1.1.5
   H2O + 1-Acyl-sn-glycero-3-phosphoglycerol octadec-11-enoyl ⇌ H+ + Glycerophosphoglycerol + octadecenoate  (cytosol)
   Genes: PB2503_RS06060 or (PB2503_RS06065 and PB2503_RS10315)

65. Lysophospholipase L2 (2-acylglycerophosphoglycerol, n-C16:1), EC 3.1.1.5
   H2O + 2-Acyl-sn-glycero-3-phosphoglycerol hexadec-9-enoyl ⇌ H+ + Glycerophosphoglycerol + hexadecenoate  (cytosol)
   Genes: PB2503_RS06060 or (PB2503_RS06065 and PB2503_RS10315)

66. Lysophospholipase L2 (2-acylglycerophosphoethanolamine, n-C16:1), EC 3.1.1.5
   H2O + 2-Acyl-sn-glycero-3-phosphoethanolamine hexadec-9-enoyl ⇌ H+ + Glycerophosphoethanolamine + hexadecenoate  (cytosol)
   Genes: PB2503_RS06060 or (PB2503_RS06065 and PB2503_RS10315)

67. Lysophospholipase L1 (2-acylglycerophosphoethanolamine, n-C14:1) (periplasm), EC 3.1.1.5
   H2O + 1-Acyl-sn-glycero-3-phosphoethanolamine tetradec-7-enoyl ⇌ H+ + Glycerophosphoethanolamine + tetradecenoate  (cytosol)
   Genes: PB2503_RS06060 or (PB2503_RS06065 and PB2503_RS10315)

68. 1-tetradec-7-enoyl-sn-glycerol 3-phosphate O-acyltransferase (n-C14:1), EC 2.3.1.51
   H+ + Tetradecenoyl-ACP + 1-tetradec-7-enoyl-sn-glycerol 3-phosphate → ACP + 1,2-ditetradec-7-enoyl-sn-glycerol 3-phosphate  (cytosol)
   Genes: PB2503_RS13690

69. CDP-diacylglycerol synthetase (n-C14:1), EC 2.7.7.41
   CTP + 1,2-ditetradec-7-enoyl-sn-glycerol 3-phosphate ⇌ PPi + H+ + CDP-1,2-ditetradec-7-enoylglycerol  (cytosol)
   Genes: PB2503_RS01995

70. 1-octadecanoyl-sn-glycerol 3-phosphate O-acyltransferase (n-C18:0), EC 2.3.1.51
   2 H+ + Octadecanoyl-ACP + 1-octadecanoyl-sn-glycerol 3-phosphate → ACP + 1,2-dioctadecanoyl-sn-glycerol 3-phosphate  (cytosol)
   Genes: PB2503_RS13690

71. CDP-diacylglycerol synthetase (n-C18:0), EC 2.7.7.41
   CTP + 1,2-dioctadecanoyl-sn-glycerol 3-phosphate ⇌ PPi + H+ + CDP-1,2-dioctadecanoylglycerol  (cytosol)
   Genes: PB2503_RS01995

72. Phosphatidylserine syntase (n-C18:0), EC 2.7.8.8
   L-Serine + CDP-1,2-dioctadecanoylglycerol → CMP + 2 H+ + phosphatidylserine dioctadecanoyl  (cytosol)

73. Phosphatidylserine decarboxylase (n-C18:0), EC 4.1.1.65
   2 H+ + phosphatidylserine dioctadecanoyl → CO2 + phosphatidylethanolamine dioctadecanoyl  (cytosol)

74. sn-Glycero-3-phosphocholine glycerophosphohydrolase, EC 3.1.4.2, 3.1.4.46
   H2O + Glycerophosphocholine → H+ + Glycerol-3-phosphate + Choline  (cytosol)
   Genes: PB2503_RS03950

75. Lysophospholipase L2 (2-acylglycerophosphoglycerol, n-C14:1), EC 3.1.1.5
   H2O + 2-Acyl-sn-glycero-3-phosphoglycerol tetradec-7-enoyl → H+ + Glycerophosphoglycerol + tetradecenoate  (cytosol)
   Genes: PB2503_RS06060 or (PB2503_RS06065 and PB2503_RS10315)

76. Lysophospholipase L2 (2-acylglycerophosphoethanolamine, n-C14:1), EC 3.1.1.5
   H2O + 2-Acyl-sn-glycero-3-phosphoethanolamine tetradec-7-enoyl → H+ + Glycerophosphoethanolamine + tetradecenoate  (cytosol)
   Genes: PB2503_RS06060 or (PB2503_RS06065 and PB2503_RS10315)

77. Lysophospholipase L1 (2-acylglycerophosphoethanolamine, n-C18:0) (periplasm), EC 3.1.1.5
   H2O + H+ + L-2-Lysophosphatidylethanolamine → Glycerophosphoethanolamine + ocdca  (cytosol)
   Genes: PB2503_RS06060 or (PB2503_RS06065 and PB2503_RS10315)

78. Lysophospholipase L2 (2-acylglycerophosphotidate, n-C14:1), EC 3.1.1.5
   H2O + 2-tetradec-7-enoyl-sn-glycerol 3-phosphate → 2 H+ + Glycerol-3-phosphate + tetradecenoate  (cytosol)
   Genes: PB2503_RS06060 or (PB2503_RS06065 and PB2503_RS10315)

Genes: PB2503_RS06060, PB2503_RS06065, PB2503_RS10315, PB2503_RS13690, PB2503_RS01995, PB2503_RS03950, PB2503_RS02535, PB2503_RS12870, PB2503_RS00825, PB2503_RS01920, PB2503_RS09205

Subsystem: Glycerophospholipid metabolism